v4.1.2 (Halion1/dFBA-Y.lipo): Phenylalanine, tyrosine and tryptophan biosynthesis
Organism: Yarrowia lipolytica
35 reactions and 20 genes.

1. 2-deoxy-D-arabino-heptulosonate 7-phosphate synthetase, EC 2.5.1.54
   D-erythrose 4-phosphate + H2O + phosphoenolpyruvate -> 7-phospho-2-dehydro-3-deoxy-D-arabino-heptonic acid + phosphate  (mitochondrion)
   Genes: YALI0B20020g or YALI0C06952g
   KEGG R01826

2. 3-deoxy-D-arabino-heptulosonate 7-phosphate synthetase, EC 2.5.1.54
   D-erythrose 4-phosphate + H2O + phosphoenolpyruvate -> 7-phospho-2-dehydro-3-deoxy-D-arabino-heptonic acid + phosphate  (cytoplasm)
   Genes: YALI0B20020g or YALI0C06952g
   Evidence: PMID 2880280
   KEGG R01826
   Note: Reaction included due to orthology and bidirectional BLAST with S. cerevisiae gene, added by getModelFromHomology

3. 3-dehydroquinate synthase, EC 1.1.1.25, 2.5.1.19, 2.7.1.71, 4.2.1.10, 4.2.3.4
   7-phospho-2-dehydro-3-deoxy-D-arabino-heptonic acid -> 3-dehydroquinate + phosphate  (cytoplasm)
   Genes: YALI0F12639g
   Evidence: PMID 6355828
   KEGG R03083
   Note: Reaction included due to orthology and bidirectional BLAST with S. cerevisiae gene, added by getModelFromHomology

4. 3-dehydroquinate dehydratase, EC 1.1.1.25, 2.5.1.19, 2.7.1.71, 4.2.1.10, 4.2.3.4
   3-dehydroquinate -> 3-dehydroshikimate + H2O  (cytoplasm)
   Genes: YALI0F12639g
   KEGG R03084
   Note: Reaction included due to orthology and bidirectional BLAST with S. cerevisiae gene, added by getModelFromHomology

5. shikimate dehydrogenase, EC 1.1.1.25, 2.5.1.19, 2.7.1.71, 4.2.1.10, 4.2.3.4
   3-dehydroshikimate + H+ + NADPH -> NADP(+) + shikimate  (cytoplasm)
   Genes: YALI0F12639g
   Evidence: PMID 6355828
   KEGG R02413
   Note: Reaction included due to orthology and bidirectional BLAST with S. cerevisiae gene, added by getModelFromHomology

6. prephenate dehydrogenase (NADP), EC 1.3.1.13
   NADP(+) + prephenate -> 3-(4-hydroxyphenyl)pyruvate + carbon dioxide + NADPH  (cytoplasm)
   Genes: YALI0F17644g
   Evidence: PMID 2697638
   KEGG R01730
   Note: Reaction included due to orthology and bidirectional BLAST with S. cerevisiae gene, added by getModelFromHomology

7. tyrosine transaminase, EC 2.6.1.39, 2.6.1.57
   3-(4-hydroxyphenyl)pyruvate + L-glutamate <-> 2-oxoglutarate + L-tyrosine  (cytoplasm)
   Genes: YALI0E20977g
   Evidence: PMID 9491082, 9491083
   KEGG R00734
   Note: Reaction included due to orthology and bidirectional BLAST with S. cerevisiae gene, added by getModelFromHomology

8. 2-aminoadipate transaminase, EC 2.6.1.39, 2.6.1.57, 2.6.1.7
   2-oxoadipic acid + L-glutamate <-> 2-oxoglutarate + L-2-aminoadipate  (cytoplasm)
   Genes: YALI0E08360g or YALI0E20977g or YALI0E28787g
   Evidence: PMID 10714900, 19342587
   KEGG R01939
   Note: Reaction included due to orthology and bidirectional BLAST with S. cerevisiae gene, added by getModelFromHomology

9. aspartate transaminase, EC 2.6.1.1
   2-oxoglutarate + L-aspartate <-> L-glutamate + oxaloacetate  (cytoplasm)
   Genes: YALI0B02178g or YALI0F29337g
   Evidence: PMID 1859361
   KEGG R00355
   Note: Reaction included due to bidirectional BLAST with S. cerevisiae gene, added by getModelFromHomology

10. histidinol-phosphate transaminase, EC 2.6.1.9
   3-(imidazol-4-yl)-2-oxopropyl dihydrogen phosphate + L-glutamate -> 2-oxoglutarate + L-histidinol phosphate  (cytoplasm)
   Genes: YALI0E01254g
   KEGG R03243
   Note: Reaction included due to orthology and bidirectional BLAST with S. cerevisiae gene, added by getModelFromHomology

11. L-erythro-4-hydroxyglutamate:2-oxoglutarate aminotransferase, EC 2.6.1.1
   2-oxoglutarate + erythro-4-hydroxy-L-glutamic acid -> L-glutamate + 4-hydroxy-2-oxoglutarate  (cytoplasm)
   Genes: YALI0B02178g or YALI0F29337g
   Note: Reaction included due to bidirectional BLAST with S. cerevisiae gene, added by getModelFromHomology

12. phenylalanine transaminase, EC 2.6.1.39, 2.6.1.57
   2-oxoglutarate + L-phenylalanine <-> keto-phenylpyruvate + L-glutamate  (cytoplasm)
   Genes: YALI0E20977g
   Evidence: PMID 9491082, 9491083
   KEGG R00694
   Note: Reaction included due to orthology and bidirectional BLAST with S. cerevisiae gene, added by getModelFromHomology

13. phenylalanine transaminase, EC 2.6.1.57, 2.6.1.7
   L-phenylalanine + pyruvate <-> keto-phenylpyruvate + L-alanine  (cytoplasm)
   Genes: YALI0C05258g
   Evidence: PMID 9491082, 9491083
   KEGG R00694
   Note: Reaction included due to orthology with S. cerevisiae gene, added by getModelFromHomology

14. tryptophan transaminase, EC 2.6.1.57, 2.6.1.7
   keto-phenylpyruvate + L-tryptophan -> indole-3-pyruvate + L-phenylalanine  (cytoplasm)
   Genes: YALI0C05258g
   Evidence: PMID 9491082, 9491083
   KEGG R00684
   Note: Reaction included due to orthology with S. cerevisiae gene, added by getModelFromHomology

15. tyrosine transaminase, EC 2.6.1.57, 2.6.1.7
   3-(4-hydroxyphenyl)pyruvate + L-alanine <-> L-tyrosine + pyruvate  (cytoplasm)
   Genes: YALI0C05258g
   Evidence: PMID 9491082, 9491083
   KEGG R00734
   Note: Reaction included due to orthology with S. cerevisiae gene, added by getModelFromHomology

16. tryptophan transaminase, EC 2.6.1.39, 2.6.1.57
   2-oxoglutarate + L-tryptophan -> indole-3-pyruvate + L-glutamate  (cytoplasm)
   Genes: YALI0E20977g
   Evidence: PMID 9491082, 9491083
   KEGG R00684
   Note: Reaction included due to orthology and bidirectional BLAST with S. cerevisiae gene, added by getModelFromHomology

17. 4-hydroxyphenylpyruvate dioxygenase, EC 1.13.11.27
   3-(4-hydroxyphenyl)pyruvate + oxygen -> carbon dioxide + homogentisate  (cytoplasm)
   Genes: YALI0B21846g
   Note: Manual curation from iYali4

18. homogentisate 1,2-dioxygenase, EC 1.13.11.5
   oxygen + homogentisate -> H+ + 4-maleyl-acetoacetate  (cytoplasm)
   Note: Manual curation from iYali4

19. maleylacetoacetate isomerase, EC 5.2.1.2
   4-maleyl-acetoacetate <-> 4-fumaryl-acetoacetate  (cytoplasm)
   Note: Manual curation from iYali4

20. fumarylacetoacetase, EC 3.7.1.2
   H2O + 4-fumaryl-acetoacetate -> fumarate + H+ + acetoacetate  (cytoplasm)
   Note: Manual curation from iYali4

21. shikimate kinase, EC 1.1.1.25, 2.5.1.19, 2.7.1.71, 4.2.1.10, 4.2.3.4
   ATP + shikimate -> 3-phosphoshikimic acid + ADP + H+  (cytoplasm)
   Genes: YALI0F12639g
   Evidence: PMID 6355828
   KEGG R02412
   Note: Reaction included due to orthology and bidirectional BLAST with S. cerevisiae gene, added by getModelFromHomology

22. 3-phosphoshikimate 1-carboxyvinyltransferase, EC 1.1.1.25, 2.5.1.19, 2.7.1.71, 4.2.1.10, 4.2.3.4
   3-phosphoshikimic acid + phosphoenolpyruvate -> 5-O-(1-carboxyvinyl)-3-phosphoshikimic acid + phosphate  (cytoplasm)
   Genes: YALI0F12639g
   Evidence: PMID 6355828
   KEGG R03460
   Note: Reaction included due to orthology and bidirectional BLAST with S. cerevisiae gene, added by getModelFromHomology

23. chorismate synthase, EC 4.2.3.5
   5-O-(1-carboxyvinyl)-3-phosphoshikimic acid -> chorismate + phosphate  (cytoplasm)
   Genes: YALI0D17930g
   Evidence: PMID 8971708
   KEGG R01714
   Note: Reaction included due to orthology and bidirectional BLAST with S. cerevisiae gene, added by getModelFromHomology

24. anthranilate synthase, EC 4.1.3.27
   chorismate + L-glutamine -> anthranilate + H+ + L-glutamate + pyruvate  (cytoplasm)
   Genes: YALI0E14751g and YALI0D11110g
   Evidence: PMID 8001582
   KEGG R00986
   Note: Reaction included due to orthology and bidirectional BLAST with S. cerevisiae gene, added by getModelFromHomology

25. anthranilate phosphoribosyltransferase, EC 2.4.2.18
   anthranilate + PRPP -> diphosphate + N-(5-phospho-beta-D-ribosyl)anthranilate  (cytoplasm)
   Genes: YALI0D27170g
   KEGG R01073
   Note: Reaction included due to orthology and bidirectional BLAST with S. cerevisiae gene, added by getModelFromHomology

26. phosphoribosylanthranilate isomerase, EC 5.3.1.24
   N-(5-phospho-beta-D-ribosyl)anthranilate -> 1-(2-carboxyphenylamino)-1-deoxy-D-ribulose 5-phosphate  (cytoplasm)
   Genes: YALI0B07667g
   Evidence: PMID 348687
   KEGG R03509
   Note: Reaction included due to bidirectional BLAST with S. cerevisiae gene, added by getModelFromHomology

27. indole-3-glycerol-phosphate synthase, EC 4.1.1.48, 4.1.3.27
   1-(2-carboxyphenylamino)-1-deoxy-D-ribulose 5-phosphate + H+ -> 1-C-(indol-3-yl)glycerol 3-phosphate + carbon dioxide + H2O  (cytoplasm)
   Genes: YALI0D11110g
   Evidence: PMID 6323449
   KEGG R03508
   Note: Reaction included due to orthology and bidirectional BLAST with S. cerevisiae gene, added by getModelFromHomology

28. tryptophan synthase (indoleglycerol phosphate), EC 4.2.1.20
   1-C-(indol-3-yl)glycerol 3-phosphate + L-serine -> glyceraldehyde 3-phosphate + H2O + L-tryptophan  (cytoplasm)
   Genes: YALI0F24893g
   Evidence: PMID 6342605
   Note: Reaction included due to orthology and bidirectional BLAST with S. cerevisiae gene, added by getModelFromHomology

29. chorismate mutase, EC 5.4.99.5
   chorismate -> prephenate  (cytoplasm)
   Genes: YALI0E17479g
   Evidence: PMID 3027508
   KEGG R01715
   Note: Reaction included due to orthology and bidirectional BLAST with S. cerevisiae gene, added by getModelFromHomology

30. prephenate dehydratase, EC 4.2.1.51
   H+ + prephenate -> carbon dioxide + H2O + keto-phenylpyruvate  (cytoplasm)
   Genes: YALI0B17336g
   Evidence: PMID 7502583
   KEGG R01373
   Note: Reaction included due to orthology with S. cerevisiae gene, added by getModelFromHomology

31. aspartate transaminase, EC 2.6.1.1
   L-glutamate + oxaloacetate -> 2-oxoglutarate + L-aspartate  (mitochondrion)
   Genes: YALI0B02178g or YALI0F29337g
   Evidence: PMID 1482685
   KEGG R00355
   Note: Reaction included due to orthology with S. cerevisiae gene

32. L-erythro-4-hydroxyglutamate:2-oxoglutarate aminotransferase, EC 2.6.1.1
   2-oxoglutarate + erythro-4-hydroxy-L-glutamic acid -> L-glutamate + 4-hydroxy-2-oxoglutarate  (mitochondrion)
   Genes: YALI0B02178g or YALI0F29337g
   Note: Reaction included due to orthology with S. cerevisiae gene

33. aspartate transaminase, EC 2.6.1.1
   2-oxoglutarate + L-aspartate <-> L-glutamate + oxaloacetate  (peroxisome)
   Genes: YALI0B02178g or YALI0F29337g
   Evidence: PMID 9288922
   KEGG R00355
   Note: Reaction included due to bidirectional BLAST with S. cerevisiae gene, added by getModelFromHomology

34. tyrosine transaminase, EC 2.6.1.1
   3-(4-hydroxyphenyl)pyruvate + L-glutamate -> 2-oxoglutarate + L-tyrosine  (peroxisome)
   Genes: YALI0B02178g or YALI0F29337g
   KEGG R00734
   Note: Reaction included due to bidirectional BLAST with S. cerevisiae gene, added by getModelFromHomology

35. L-erythro-4-hydroxyglutamate:2-oxoglutarate aminotransferase, EC 2.6.1.1
   2-oxoglutarate + erythro-4-hydroxy-L-glutamic acid -> 4-hydroxy-2-oxoglutarate + L-glutamate  (peroxisome)
   Genes: YALI0B02178g or YALI0F29337g
   Note: Reaction included due to bidirectional BLAST with S. cerevisiae gene, added by getModelFromHomology